AGORA2 Salmonella enterica subsp enterica serovar Enteritidis str 543463 42 20: Citric acid cycle
Organism: Salmonella enterica subsp enterica serovar Enteritidis str 543463 42 20
22 reactions and 32 genes.

reaction | equation | compartment | EC | gene rule | PMID
aconitase (half-reaction A, Citrate hydro-lyase) | Citrate ⇌ cis-Aconitate + H2O | cytosol | 4.2.1.3 | SEEE4220_RS46250 or (SEEE4220_RS25695 and SEEE4220_RS25695) | -
aconitase (half-reaction B, Isocitrate hydro-lyase) | cis-Aconitate + H2O ⇌ Isocitrate | cytosol | 4.2.1.3 | SEEE4220_RS46250 or (SEEE4220_RS25695 and SEEE4220_RS25695) | -
isocitrate dehydrogenase NAD irreversible | Isocitrate + NAD+ → 2-Oxoglutarate + CO2 + NADH | cytosol | - | - | -
2-oxoglutarate dehydrogenase | 2-Oxoglutarate + H+ + Thiamine diphosphate → 3-Carboxy-1-hydroxypropyl-ThPP + CO2 | cytosol | 1.2.4.2 | 984233.3.2922_11.peg or 984233.3.4523_13.peg | -
3-Carboxy-1-hydroxypropyl-ThPP:lipoamide | 3-Carboxy-1-hydroxypropyl-ThPP + lipoamide ⇌ S-Succinyldihydrolipoamide + Thiamine diphosphate | cytosol | 1.2.4.2 | 984233.3.2922_11.peg or 984233.3.4523_13.peg | -
Isocitrate Dehydrogenase (NADP) | Isocitrate + NADP+ → 2-Oxoglutarate + CO2 + NADPH | cytosol | 1.1.1.42 | 984233.3.2217_7.peg | -
Isocitrate lyase | Isocitrate → glyoxylate + Succinate | cytosol | 4.1.3.1 | 984233.3.3482_41.peg | -
succinate dehydrogenase | FAD + Succinate → FADH2 + Fumarate | cytosol | - | - | -
fumarate reductase | Fumarate + Menaquinol 8 → Menaquinone 8 + Succinate | cytosol | 1.3.99.1 | 984233.3.3628_26.peg or 984233.3.3629_24.peg | -
succinate dehydrogenase (irreversible) (menaquinone8) | Menaquinone 8 + Succinate → Fumarate + Menaquinol 8 | cytosol | - | 984233.3.2918_29.peg or 984233.3.2919_33.peg | -
fumarate reductase | 2-Demethylmenaquinol 8 + Fumarate → 2-Demethylmenaquinone 8 + Succinate | cytosol | 1.3.99.1 | 984233.3.3628_26.peg or 984233.3.3629_24.peg | -
succinate dehydrogenase (irreversible) | Ubiquinone-8 + Succinate → Fumarate + Ubiquinol-8 | cytosol | 1.3.5.2 | 984233.3.2918_29.peg or 984233.3.2919_33.peg | -
fumarate reductase | Fumarate + Ubiquinol-8 → Ubiquinone-8 + Succinate | cytosol | 1.3.99.1 | - | -
succinyl-CoA synthetase (ADP-forming) | ATP + CoA + Succinate ⇌ ADP + phosphate + Succinyl-CoA | cytosol | 6.2.1.5 | 984233.3.2369_20.peg or 984233.3.2370_21.peg | -
succinyl-CoA:enzyme N6-(dihydrolipoyl)lysine S-succinyltransferase, irreversible | dihydrolipoamide + Succinyl-CoA → S-Succinyldihydrolipoamide + CoA | cytosol | - | 984233.3.2922_11.peg or 984233.3.4523_13.peg | -
Fumarase | Fumarate + H2O ⇌ L-malate | cytosol | 4.2.1.2 | 984233.3.3587_35.peg or 984233.3.3615_36.peg or 984233.3.4802_34.peg or 984233.3.4803_36.peg | -
Malate Dehydrogenase | L-malate + NAD+ ⇌ H+ + NADH + Oxaloacetate | cytosol | 1.1.1.299, 1.1.1.37 | 984233.3.3215_38.peg | -
Oxaloacetate synthase, reversible | Citrate + CoA + H+ ⇌ Acetyl-CoA + H2O + Oxaloacetate | cytosol | 2.3.3.1, 2.3.3.3, 4.1.3.7 | 984233.3.2917.peg | -
phosphoenolpyruvate carboxykinase | ATP + Oxaloacetate → ADP + CO2 + Phosphoenolpyruvate | cytosol | 4.1.1.49 | SEEE4220_RS32465 | -
malic enzyme (NAD) | L-malate + NAD+ → CO2 + NADH + Pyruvate | cytosol | 1.1.1.38 | SEEE4220_RS29460 | -
Citrate Lyase | Citrate → Acetate + Oxaloacetate | cytosol | 4.1.3.6 | (SEEE4220_RS45755 or SEEE4220_RS26540) or (SEEE4220_RS26535 or SEEE4220_RS45760) or (SEEE4220_RS45750 or SEEE4220_RS26545) | -
succinate dehyrdogenase | FADH2 + Ubiquinone-8 ⇌ FAD + Ubiquinol-8 | cytosol | 1.3.99.1 | ((SEEE4220_RS38940 or SEEE4220_RS42070) and (SEEE4220_RS42075 or SEEE4220_RS38935)) or SEEE4220_RS38925 or SEEE4220_RS38930 | -